Glycerolipid metabolism in an organism or community that the file does not name (part 5 of 6)
Subsystem of BOFsensitivity_HTf1 (jdtibochab/sensitivityAnalysis), a genome-scale metabolic model of an organism or community that the file does not name. It holds 359 reactions and 36 genes.

- H2O + 1,2-di-(9Z)-octadecenoyl-sn-glycerol 3-phosphate -> 1,2-Diacyl-sn-glycerol (1,2-di-(9Z)-octadecenoyl, 18:1(9Z)/18:1(9Z)) + Phosphate in the cytoplasm. phosphatidate phosphatase (18:1(9Z)/18:1(9Z)) (EC 3.1.3.4), encoded by (maker_Scaffold_1521-augustus-gene-0.24) or (maker_Scaffold_1571-augustus-gene-0.57). KEGG R02239. No references. Homology model indicates that this reaction takes place in the cytoplasm and chloroplast. Gene match with C. variabilis. Reaction from C. reinhardtii.
- 1,2-Diacyl-sn-glycerol (1,2-di-(9Z)-octadecenoyl, 18:1(9Z)/18:1(9Z)) + Palmitoyl-CoA (n-C16:0CoA) -> CoA + Triacylglycerol (18:1(9Z)/18:1(9Z)/16:0) in the cytoplasm. acyl-CoA: diacylglycerol acyltransferase (16:0) (EC 2.3.1.20), encoded by genemark_Scaffold_211-abinit-gene-0.14. KEGG R02251.
- H2O + Triacylglycerol (18:1(9Z)/18:1(9Z)/16:0) -> 1,2-Diacyl-sn-glycerol (1,2-di-(9Z)-octadecenoyl, 18:1(9Z)/18:1(9Z)) + H+ + Hexadecanoate (n-C16:0) in the cytoplasm. triacylglycerol acylhydrolase (18:1(9Z)/18:1(9Z)/16:0) (EC 3.1.1.3), encoded by (maker_Scaffold_256-augustus-gene-0.43) or (maker_Scaffold_327-snap-gene-0.105). KEGG R02250. No references. Homology model and subcellular prediction methods indicate that this reaction takes place in the cytoplasm. Gene matches with C. variabilis and C. reinhardtii. Reaction from C. reinhardtii.
- 1,2-Diacyl-sn-glycerol (1,2-di-(9Z)-octadecenoyl, 18:1(9Z)/18:1(9Z)) + octadecanoyl-coa -> CoA + Triacylglycerol (18:1(9Z)/18:1(9Z)/18:0) in the cytoplasm. acyl-CoA: diacylglycerol acyltransferase (18:0) (EC 2.3.1.20), encoded by genemark_Scaffold_211-abinit-gene-0.14. KEGG R02251.
- H2O + Triacylglycerol (18:1(9Z)/18:1(9Z)/18:0) -> 1,2-Diacyl-sn-glycerol (1,2-di-(9Z)-octadecenoyl, 18:1(9Z)/18:1(9Z)) + H+ + octadecanoate (n-C18:0) in the cytoplasm. triacylglycerol acylhydrolase (18:1(9Z)/18:1(9Z)/18:0) (EC 3.1.1.3), encoded by (maker_Scaffold_256-augustus-gene-0.43) or (maker_Scaffold_327-snap-gene-0.105). KEGG R02250. No references. Homology model and subcellular prediction methods indicate that this reaction takes place in the cytoplasm. Gene matches with C. variabilis and C. reinhardtii. Reaction from C. reinhardtii.
- 1,2-Diacyl-sn-glycerol (1,2-di-(9Z)-octadecenoyl, 18:1(9Z)/18:1(9Z)) + (11Z)-octadecenoyl-coa -> CoA + Triacylglycerol (18:1(9Z)/18:1(9Z)/18:1(11Z)) in the cytoplasm. acyl-CoA: diacylglycerol acyltransferase (18:1(11Z)) (EC 2.3.1.20), encoded by genemark_Scaffold_211-abinit-gene-0.14. KEGG R02251.
- H2O + Triacylglycerol (18:1(9Z)/18:1(9Z)/18:1(11Z)) -> 1,2-Diacyl-sn-glycerol (1,2-di-(9Z)-octadecenoyl, 18:1(9Z)/18:1(9Z)) + H+ + octadecenoate (18:1(11Z)) in the cytoplasm. triacylglycerol acylhydrolase (18:1(9Z)/18:1(9Z)/18:1(11Z)) (EC 3.1.1.3), encoded by (maker_Scaffold_256-augustus-gene-0.43) or (maker_Scaffold_327-snap-gene-0.105). KEGG R02250. No references. Homology model and subcellular prediction methods indicate that this reaction takes place in the cytoplasm. Gene matches with C. variabilis and C. reinhardtii. Reaction from C. reinhardtii.
- 1,2-Diacyl-sn-glycerol (1,2-di-(9Z)-octadecenoyl, 18:1(9Z)/18:1(9Z)) + (9Z)-octadecenoyl-coa -> CoA + Triacylglycerol (18:1(9Z)/18:1(9Z)/18:1(9Z)) in the cytoplasm. acyl-CoA: diacylglycerol acyltransferase (18:1(9Z)) (EC 2.3.1.20), encoded by genemark_Scaffold_211-abinit-gene-0.14. KEGG R02251. No references. Homology model indicates that this reaction takes place in the cytoplasm. Gene match with C. variabilis. Reaction from C. reinhardtii.
- H2O + Triacylglycerol (18:1(9Z)/18:1(9Z)/18:1(9Z)) -> 1,2-Diacyl-sn-glycerol (1,2-di-(9Z)-octadecenoyl, 18:1(9Z)/18:1(9Z)) + H+ + octadecenoate (18:1(9Z)) in the cytoplasm. triacylglycerol acylhydrolase (18:1(9Z)/18:1(9Z)/18:1(9Z)) (EC 3.1.1.3), encoded by (maker_Scaffold_256-augustus-gene-0.43) or (maker_Scaffold_327-snap-gene-0.105). KEGG R02250. No references. Homology model and subcellular prediction methods indicate that this reaction takes place in the cytoplasm. Gene matches with C. variabilis and C. reinhardtii. Reaction from C. reinhardtii.
- 1,2-Diacyl-sn-glycerol (1,2-di-(9Z)-octadecenoyl, 18:1(9Z)/18:1(9Z)) + pinolenyl-coa -> CoA + Triacylglycerol (18:1(9Z)/18:1(9Z)/18:3(5Z,9Z,12Z)) in the cytoplasm. acyl-CoA: diacylglycerol acyltransferase (18:3(5Z,9Z,12Z)) (EC 2.3.1.20), encoded by genemark_Scaffold_211-abinit-gene-0.14. KEGG R02251.
- H2O + Triacylglycerol (18:1(9Z)/18:1(9Z)/18:3(5Z,9Z,12Z)) -> 1,2-Diacyl-sn-glycerol (1,2-di-(9Z)-octadecenoyl, 18:1(9Z)/18:1(9Z)) + H+ + pinolenic acid (18:3(5Z,9Z,12Z)) in the cytoplasm. triacylglycerol acylhydrolase (18:1(9Z)/18:1(9Z)/18:3(5Z,9Z,12Z)) (EC 3.1.1.3), encoded by (maker_Scaffold_256-augustus-gene-0.43) or (maker_Scaffold_327-snap-gene-0.105). KEGG R02250. No references. Homology model and subcellular prediction methods indicate that this reaction takes place in the cytoplasm. Gene matches with C. variabilis and C. reinhardtii. Reaction from C. reinhardtii.
- 1,2-Diacyl-sn-glycerol (1,2-di-(9Z)-octadecenoyl, 18:1(9Z)/18:1(9Z)) + coniferonyl-coa -> CoA + Triacylglycerol (18:1(9Z)/18:1(9Z)/18:4(5Z,9Z,12Z,15Z)) in the cytoplasm. acyl-CoA: diacylglycerol acyltransferase (18:4(5Z,9Z,12Z,15Z)) (EC 2.3.1.20), encoded by genemark_Scaffold_211-abinit-gene-0.14. KEGG R02251.
- H2O + Triacylglycerol (18:1(9Z)/18:1(9Z)/18:4(5Z,9Z,12Z,15Z)) -> 1,2-Diacyl-sn-glycerol (1,2-di-(9Z)-octadecenoyl, 18:1(9Z)/18:1(9Z)) + coniferonic acid (18:4(5Z,9Z,12Z,15Z)) in the cytoplasm. triacylglycerol acylhydrolase (18:1(9Z)/18:1(9Z)/18:4(5Z,9Z,12Z,15Z)) (EC 3.1.1.3), encoded by (maker_Scaffold_256-augustus-gene-0.43) or (maker_Scaffold_327-snap-gene-0.105). KEGG R02250. No references. Homology model and subcellular prediction methods indicate that this reaction takes place in the cytoplasm. Gene matches with C. variabilis and C. reinhardtii. Reaction from C. reinhardtii.
- 1,2-Diacyl-sn-glycerol (1,2-di-(9Z)-octadecenoyl, 18:1(9Z)/18:1(9Z)) + S-Adenosyl-L-methionine -> 5-Methylthioadenosine + diacylglycerolhomoserine (18:1(9Z)/18:1(9Z)) + H+ in the cytoplasm. betaine lipid synthase (3-amino-3-carboxypropyltransferase) (18:1(9Z)/18:1(9Z)), encoded by augustus_masked_Scaffold_79-abinit-gene-0.2. No references. Homology model and subcellular prediction methods indicate that this reaction takes place in the cytoplasm. Gene match with C. variabilis. Reaction from C. reinhardtii.
- 3 S-Adenosyl-L-methionine + diacylglycerolhomoserine (18:1(9Z)/18:1(9Z)) -> 3 S-Adenosyl-L-homocysteine + diacylglyceryl-N,N,N-trimethylhomoserine (18:1(9Z)/18:1(9Z)) + 3 H+ in the cytoplasm. betaine lipid synthase (trimethylase) (18:1(9Z)/18:1(9Z)), encoded by augustus_masked_Scaffold_79-abinit-gene-0.2. No references. Homology model and subcellular prediction methods indicate that this reaction takes place in the cytoplasm. Gene match with C. variabilis. Reaction from C. reinhardtii.
- diacylglyceryl-N,N,N-trimethylhomoserine (18:1(9Z)/18:1(9Z)) + 2 Reduced ferredoxin + 2 H+ + O2 -> diacylglyceryl-N,N,N-trimethylhomoserine (18:1(9Z)/18:2(9Z,12Z)) + 2 Oxidized ferredoxin + 2 H2O in the cytoplasm. oleate desaturase (18:1(9Z)/18:2(9Z,12Z)) (DGTS) (EC 1.14.19.-), encoded by (maker_Scaffold_1346-augustus-gene-0.80) or (maker_Scaffold_89-augustus-gene-0.152). Gurr et al. examine the role of oleate and linoleate desaturase in phospholipid synthesis in Chlorella vulgaris. Homology model indicates that this reaction takes place in the cytoplasm. Gene match with C. variabilis. Reaction from C. reinhardtii.
- diacylglyceryl-N,N,N-trimethylhomoserine (18:1(9Z)/18:2(9Z,12Z)) + 2 Reduced ferredoxin + 2 H+ + O2 -> diacylglyceryl-N,N,N-trimethylhomoserine (18:1(9Z)/18:3(5Z,9Z,12Z)) + 2 Oxidized ferredoxin + 2 H2O in the cytoplasm. delta5 desaturase (18:1(9Z)/18:3(5Z,9Z,12Z)) (DGTS) (EC 1.14.19.-), encoded by (maker_Scaffold_1346-augustus-gene-0.80) or (maker_Scaffold_89-augustus-gene-0.152). Gurr et al. examine the role of oleate and linoleate desaturase in phospholipid synthesis in Chlorella vulgaris. Homology model indicates that this reaction takes place in the cytoplasm. Gene match with C. variabilis. Reaction from C. reinhardtii.
- diacylglyceryl-N,N,N-trimethylhomoserine (18:1(9Z)/18:3(5Z,9Z,12Z)) + 2 Reduced ferredoxin + 2 H+ + O2 -> diacylglyceryl-N,N,N-trimethylhomoserine (18:1(9Z)/18:4(5Z,9Z,12Z,15Z)) + 2 Oxidized ferredoxin + 2 H2O in the cytoplasm. linoleate desaturase (18:1(9Z)/18:4(5Z,9Z,12Z,15Z)) (DGTS) (EC 1.14.19.-), encoded by (maker_Scaffold_1346-augustus-gene-0.80) or (maker_Scaffold_89-augustus-gene-0.152). Gurr et al. examine the role of oleate and linoleate desaturase in phospholipid synthesis in Chlorella vulgaris. Homology model indicates that this reaction takes place in the cytoplasm. Gene match with C. variabilis. Reaction from C. reinhardtii.
- diacylglyceryl-N,N,N-trimethylhomoserine (18:1(9Z)/18:4(5Z,9Z,12Z,15Z)) + 2 Reduced ferredoxin + 2 H+ + O2 -> diacylglyceryl-N,N,N-trimethylhomoserine (18:2(9Z,12Z)/18:4(5Z,9Z,12Z,15Z)) + 2 Oxidized ferredoxin + 2 H2O in the cytoplasm. linoleate desaturase (18:2(9Z,12Z)/18:4(5Z,9Z,12Z,15Z)) (EC 1.14.19.-), encoded by (maker_Scaffold_1346-augustus-gene-0.80) or (maker_Scaffold_89-augustus-gene-0.152). Gurr et al. examine the role of oleate and linoleate desaturase in phospholipid synthesis in Chlorella vulgaris. Homology model indicates that this reaction takes place in the cytoplasm. Gene match with C. variabilis. Reaction from C. reinhardtii.
- diacylglyceryl-N,N,N-trimethylhomoserine (18:2(9Z,12Z)/18:4(5Z,9Z,12Z,15Z)) + 2 Reduced ferredoxin + 2 H+ + O2 -> diacylglyceryl-N,N,N-trimethylhomoserine (18:3(9Z,12Z,15Z)/18:4(5Z,9Z,12Z,15Z)) + 2 Oxidized ferredoxin + 2 H2O in the cytoplasm. linoleate desaturase (18:3(9Z,12Z,15Z)/18:4(5Z,9Z,12Z,15Z)) (EC 1.14.19.-), encoded by (maker_Scaffold_1346-augustus-gene-0.80) or (maker_Scaffold_89-augustus-gene-0.152). Gurr et al. examine the role of oleate and linoleate desaturase in phospholipid synthesis in Chlorella vulgaris. Homology model indicates that this reaction takes place in the cytoplasm. Gene match with C. variabilis. Reaction from C. reinhardtii.
- diacylglyceryl-N,N,N-trimethylhomoserine (18:1(9Z)/18:3(5Z,9Z,12Z)) + 2 Reduced ferredoxin + 2 H+ + O2 -> diacylglyceryl-N,N,N-trimethylhomoserine (18:2(9Z,12Z)/18:3(5Z,9Z,12Z)) + 2 Oxidized ferredoxin + 2 H2O in the cytoplasm. oleate desaturase (18:2(9Z,12Z)/18:3(5Z,9Z,12Z)) (DGTS) (EC 1.14.19.-), encoded by (maker_Scaffold_1346-augustus-gene-0.80) or (maker_Scaffold_89-augustus-gene-0.152). Gurr et al. examine the role of oleate and linoleate desaturase in phospholipid synthesis in Chlorella vulgaris. Homology model indicates that this reaction takes place in the cytoplasm. Gene match with C. variabilis. Reaction from C. reinhardtii.
- diacylglyceryl-N,N,N-trimethylhomoserine (18:2(9Z,12Z)/18:3(5Z,9Z,12Z)) + 2 Reduced ferredoxin + 2 H+ + O2 -> diacylglyceryl-N,N,N-trimethylhomoserine (18:2(9Z,12Z)/18:4(5Z,9Z,12Z,15Z)) + 2 Oxidized ferredoxin + 2 H2O in the cytoplasm. oleate desaturase (18:2(9Z,12Z)/18:4(5Z,9Z,12Z,15Z)) (EC 1.14.19.-), encoded by (maker_Scaffold_1346-augustus-gene-0.80) or (maker_Scaffold_89-augustus-gene-0.152). Gurr et al. examine the role of oleate and linoleate desaturase in phospholipid synthesis in Chlorella vulgaris. Homology model indicates that this reaction takes place in the cytoplasm. Gene match with C. variabilis. Reaction from C. reinhardtii.
- diacylglyceryl-N,N,N-trimethylhomoserine (18:2(9Z,12Z)/18:3(5Z,9Z,12Z)) + 2 Reduced ferredoxin + 2 H+ + O2 -> diacylglyceryl-N,N,N-trimethylhomoserine (18:3(9Z,12Z,15Z)/18:3(5Z,9Z,12Z)) + 2 Oxidized ferredoxin + 2 H2O in the cytoplasm. linoleate desaturase (18:3(9Z,12Z,15Z)/18:3(5Z,9Z,12Z)) (EC 1.14.19.-), encoded by (maker_Scaffold_1346-augustus-gene-0.80) or (maker_Scaffold_89-augustus-gene-0.152). Gurr et al. examine the role of oleate and linoleate desaturase in phospholipid synthesis in Chlorella vulgaris. Homology model indicates that this reaction takes place in the cytoplasm. Gene match with C. variabilis. Reaction from C. reinhardtii.
- diacylglyceryl-N,N,N-trimethylhomoserine (18:3(9Z,12Z,15Z)/18:3(5Z,9Z,12Z)) + 2 Reduced ferredoxin + 2 H+ + O2 -> diacylglyceryl-N,N,N-trimethylhomoserine (18:3(9Z,12Z,15Z)/18:4(5Z,9Z,12Z,15Z)) + 2 Oxidized ferredoxin + 2 H2O in the cytoplasm. linoleate desaturase (18:3(9Z,12Z,15Z)/18:4(5Z,9Z,12Z,15Z)) (EC 1.14.19.-), encoded by (maker_Scaffold_1346-augustus-gene-0.80) or (maker_Scaffold_89-augustus-gene-0.152). Gurr et al. examine the role of oleate and linoleate desaturase in phospholipid synthesis in Chlorella vulgaris. Homology model indicates that this reaction takes place in the cytoplasm. Gene match with C. variabilis. Reaction from C. reinhardtii.
- diacylglyceryl-N,N,N-trimethylhomoserine (18:1(9Z)/18:2(9Z,12Z)) + 2 Reduced ferredoxin + 2 H+ + O2 -> diacylglyceryl-N,N,N-trimethylhomoserine (18:2(9Z,12Z)/18:2(9Z,12Z)) + 2 Oxidized ferredoxin + 2 H2O in the cytoplasm. oleate desaturase (18:2(9Z,12Z)/18:2(9Z,12Z)) (EC 1.14.19.-), encoded by (maker_Scaffold_1346-augustus-gene-0.80) or (maker_Scaffold_89-augustus-gene-0.152). Gurr et al. examine the role of oleate and linoleate desaturase in phospholipid synthesis in Chlorella vulgaris. Homology model indicates that this reaction takes place in the cytoplasm. Gene match with C. variabilis. Reaction from C. reinhardtii.
- diacylglyceryl-N,N,N-trimethylhomoserine (18:2(9Z,12Z)/18:2(9Z,12Z)) + 2 Reduced ferredoxin + 2 H+ + O2 -> diacylglyceryl-N,N,N-trimethylhomoserine (18:2(9Z,12Z)/18:3(5Z,9Z,12Z)) + 2 Oxidized ferredoxin + 2 H2O in the cytoplasm. delta5 desaturase (18:2(9Z,12Z)/18:3(5Z,9Z,12Z)) (EC 1.14.19.-), encoded by (maker_Scaffold_1346-augustus-gene-0.80) or (maker_Scaffold_89-augustus-gene-0.152). Gurr et al. examine the role of oleate and linoleate desaturase in phospholipid synthesis in Chlorella vulgaris. Homology model indicates that this reaction takes place in the cytoplasm. Gene match with C. variabilis. Reaction from C. reinhardtii.
- diacylglyceryl-N,N,N-trimethylhomoserine (18:1(9Z)/18:1(9Z)) + 2 Reduced ferredoxin + 2 H+ + O2 -> diacylglyceryl-N,N,N-trimethylhomoserine (18:2(9Z,12Z)/18:1(9Z)) + 2 Oxidized ferredoxin + 2 H2O in the cytoplasm. oleate desaturase (18:2(9Z,12Z)/18:1(9Z)) (EC 1.14.19.-), encoded by (maker_Scaffold_1346-augustus-gene-0.80) or (maker_Scaffold_89-augustus-gene-0.152). Gurr et al. examine the role of oleate and linoleate desaturase in phospholipid synthesis in Chlorella vulgaris. Homology model indicates that this reaction takes place in the cytoplasm. Gene match with C. variabilis. Reaction from C. reinhardtii.
- diacylglyceryl-N,N,N-trimethylhomoserine (18:2(9Z,12Z)/18:1(9Z)) + 2 Reduced ferredoxin + 2 H+ + O2 -> diacylglyceryl-N,N,N-trimethylhomoserine (18:2(9Z,12Z)/18:2(9Z,12Z)) + 2 Oxidized ferredoxin + 2 H2O in the cytoplasm. oleate desaturase (18:2(9Z,12Z)/18:2(9Z,12Z)) (EC 1.14.19.-), encoded by (maker_Scaffold_1346-augustus-gene-0.80) or (maker_Scaffold_89-augustus-gene-0.152). Gurr et al. examine the role of oleate and linoleate desaturase in phospholipid synthesis in Chlorella vulgaris. Homology model indicates that this reaction takes place in the cytoplasm. Gene match with C. variabilis. Reaction from C. reinhardtii.
- diacylglyceryl-N,N,N-trimethylhomoserine (18:2(9Z,12Z)/18:1(9Z)) + 2 Reduced ferredoxin + 2 H+ + O2 -> diacylglyceryl-N,N,N-trimethylhomoserine (18:3(9Z,12Z,15Z)/18:1(9Z)) + 2 Oxidized ferredoxin + 2 H2O in the cytoplasm. linoleate desaturase (18:3(9Z,12Z,15Z)/18:1(9Z)) (EC 1.14.19.-), encoded by (maker_Scaffold_1346-augustus-gene-0.80) or (maker_Scaffold_89-augustus-gene-0.152).
- 1,2-Diacyl-sn-glycerol (1,2-di-(9Z)-octadecenoyl, 18:1(9Z)/18:1(9Z)) + H2O -> H+ + 1-monoacylglycerol (18:1(9Z)) + octadecenoate (18:1(9Z)) in the cytoplasm. 1,2-diacyl-sn-glycerol acylhydrolase (18:1(9Z)/18:1(9Z)) (EC 3.1.1.3), encoded by genemark_Scaffold_1035-abinit-gene-0.23. KEGG R02687. No references. Subcellular prediction methods and homology model indicate that this reaction takes place in the cytoplasm. Gene match with C. variabilis. Reaction from C. reinhardtii.
- 1,2-Diacyl-sn-glycerol (1,2-di-(9Z)-octadecenoyl, 18:1(9Z)/18:1(9Z)) + ATP -> ADP + H+ + 1,2-di-(9Z)-octadecenoyl-sn-glycerol 3-phosphate in the cytoplasm. diacylglycerol kinase (18:1(9Z)/18:1(9Z)) (EC 2.7.1.107), encoded by (maker_Scaffold_1614-snap-gene-0.26) or (maker_Scaffold_1527-augustus-gene-0.24). KEGG R02240. No references. Homology model indicates that this reaction takes place in the cytoplasm and chloroplast. Gene match with C. variabilis. Reaction from C. reinhardtii.
- 1,2-Diacyl-sn-glycerol (1-hexadecanoyl,2-(11Z)-octadecenoyl, 16:0/18:1(11Z)) + 1,2-di-(9Z)-octadecenoyl-sn-glycerol 3-phosphate -> 1-octadec-9-enoyl-sn-glycerol 3-phosphate + Triacylglycerol (16:0/18:1(11Z)/18:1(9Z)) in the cytoplasm. phospholipid: diacylglycerol acyltransferase (18:1(9Z)) (EC 2.3.1.158), encoded by maker_Scaffold_112-augustus-gene-0.87. KEGG R05333. Nichols presents the lipid profile of Chlorella vulgaris, and this reaction must be present to achieve the lipid profile. Homology model indicates that this reaction takes place in the cytoplasm. Gene match with C. variabilis Reaction from C. reinhardtii.
- 1,2-Diacyl-sn-glycerol (1-hexadecanoyl,2-(9Z)-octadecenoyl, 16:0/18:1(9Z)) + 1,2-di-(9Z)-octadecenoyl-sn-glycerol 3-phosphate -> 1-octadec-9-enoyl-sn-glycerol 3-phosphate + Triacylglycerol (16:0/18:1(9Z)/18:1(9Z)) in the cytoplasm. phospholipid: diacylglycerol acyltransferase (18:1(9Z)) (EC 2.3.1.158), encoded by maker_Scaffold_112-augustus-gene-0.87. KEGG R05333. Nichols presents the lipid profile of Chlorella vulgaris, and this reaction must be present to achieve the lipid profile. Homology model indicates that this reaction takes place in the cytoplasm. Gene match with C. variabilis Reaction from C. reinhardtii.
- 1,2-Diacyl-sn-glycerol (1-octadecanoyl,2-(9Z)-octadecenoyl, 18:0/18:1(9Z)) + 1,2-di-(9Z)-octadecenoyl-sn-glycerol 3-phosphate -> 1-octadec-9-enoyl-sn-glycerol 3-phosphate + Triacylglycerol (18:0/18:1(9Z)/18:1(9Z)) in the cytoplasm. phospholipid: diacylglycerol acyltransferase (18:1(9Z)) (EC 2.3.1.158), encoded by maker_Scaffold_112-augustus-gene-0.87. KEGG R05333. Nichols presents the lipid profile of Chlorella vulgaris, and this reaction must be present to achieve the lipid profile. Homology model indicates that this reaction takes place in the cytoplasm. Gene match with C. variabilis Reaction from C. reinhardtii.
- 1,2-Diacyl-sn-glycerol (1,2-di-(11Z)-octadecenoyl, 18:1(11Z)/18:1(11Z)) + 1,2-di-(9Z)-octadecenoyl-sn-glycerol 3-phosphate -> 1-octadec-9-enoyl-sn-glycerol 3-phosphate + Triacylglycerol (18:1(11Z)/18:1(11Z)/18:1(9Z)) in the cytoplasm. phospholipid: diacylglycerol acyltransferase (18:1(9Z)) (EC 2.3.1.158), encoded by maker_Scaffold_112-augustus-gene-0.87. KEGG R05333. Nichols presents the lipid profile of Chlorella vulgaris, and this reaction must be present to achieve the lipid profile. Homology model indicates that this reaction takes place in the cytoplasm. Gene match with C. variabilis Reaction from C. reinhardtii.
- 1,2-Diacyl-sn-glycerol (1-(11Z)-octadecenoyl,2-(9Z)-octadecenoyl, 18:1(11Z)/18:1(9Z)) + 1,2-di-(9Z)-octadecenoyl-sn-glycerol 3-phosphate -> 1-octadec-9-enoyl-sn-glycerol 3-phosphate + Triacylglycerol (18:1(11Z)/18:1(9Z)/18:1(9Z)) in the cytoplasm. phospholipid: diacylglycerol acyltransferase (18:1(9Z)) (EC 2.3.1.158), encoded by maker_Scaffold_112-augustus-gene-0.87. KEGG R05333. Nichols presents the lipid profile of Chlorella vulgaris, and this reaction must be present to achieve the lipid profile. Homology model indicates that this reaction takes place in the cytoplasm. Gene match with C. variabilis Reaction from C. reinhardtii.
- 1,2-Diacyl-sn-glycerol (1-(9Z)-octadecenoyl,2-(11Z)-octadecenoyl, 18:1(9Z)/18:1(11Z)) + 1,2-di-(9Z)-octadecenoyl-sn-glycerol 3-phosphate -> 1-octadec-9-enoyl-sn-glycerol 3-phosphate + Triacylglycerol (18:1(9Z)/18:1(11Z)/18:1(9Z)) in the cytoplasm. phospholipid: diacylglycerol acyltransferase (18:1(9Z)) (EC 2.3.1.158), encoded by maker_Scaffold_112-augustus-gene-0.87. KEGG R05333. Nichols presents the lipid profile of Chlorella vulgaris, and this reaction must be present to achieve the lipid profile. Homology model indicates that this reaction takes place in the cytoplasm. Gene match with C. variabilis Reaction from C. reinhardtii.
- 1,2-Diacyl-sn-glycerol (1,2-di-(9Z)-octadecenoyl, 18:1(9Z)/18:1(9Z)) + 1,2-di-(9Z)-octadecenoyl-sn-glycerol 3-phosphate -> 1-octadec-9-enoyl-sn-glycerol 3-phosphate + Triacylglycerol (18:1(9Z)/18:1(9Z)/18:1(9Z)) in the cytoplasm. phospholipid: diacylglycerol acyltransferase (18:1(9Z)) (EC 2.3.1.158), encoded by maker_Scaffold_112-augustus-gene-0.87. KEGG R05333. Nichols presents the lipid profile of Chlorella vulgaris, and this reaction must be present to achieve the lipid profile. Homology model indicates that this reaction takes place in the cytoplasm. Gene match with C. variabilis Reaction from C. reinhardtii.
- 1,2-Diacyl-sn-glycerol (1,2-di-(9Z)-octadecenoyl, 18:1(9Z)/18:1(9Z)) + 1-(11Z)-octadecenoyl,2-hexadecanoyl-sn-glycerol 3-phosphate -> 1-octadec-11-enoyl-sn-glycerol 3-phosphate + Triacylglycerol (18:1(9Z)/18:1(9Z)/16:0) in the cytoplasm. phospholipid: diacylglycerol acyltransferase (16:0) (EC 2.3.1.158), encoded by maker_Scaffold_112-augustus-gene-0.87. KEGG R05333. Nichols presents the lipid profile of Chlorella vulgaris, and this reaction must be present to achieve the lipid profile. Homology model indicates that this reaction takes place in the cytoplasm. Gene match with C. variabilis Reaction from C. reinhardtii.
- 1,2-Diacyl-sn-glycerol (1,2-di-(9Z)-octadecenoyl, 18:1(9Z)/18:1(9Z)) + 1-(9Z)-octadecenoyl,2-hexadecanoyl-sn-glycerol 3-phosphate -> 1-octadec-9-enoyl-sn-glycerol 3-phosphate + Triacylglycerol (18:1(9Z)/18:1(9Z)/16:0) in the cytoplasm. phospholipid: diacylglycerol acyltransferase (16:0) (EC 2.3.1.158), encoded by maker_Scaffold_112-augustus-gene-0.87. KEGG R05333. Nichols presents the lipid profile of Chlorella vulgaris, and this reaction must be present to achieve the lipid profile. Homology model indicates that this reaction takes place in the cytoplasm. Gene match with C. variabilis Reaction from C. reinhardtii.
- 1,2-Diacyl-sn-glycerol (1,2-di-(9Z)-octadecenoyl, 18:1(9Z)/18:1(9Z)) + 1-hexadecanoyl,2-(11Z)-octadecenoyl-sn-glycerol 3-phosphate -> 1-hexadecanoyl-sn-glycerol 3-phosphate + Triacylglycerol (18:1(9Z)/18:1(9Z)/18:1(11Z)) in the cytoplasm. phospholipid: diacylglycerol acyltransferase (18:1(11Z)) (EC 2.3.1.158), encoded by maker_Scaffold_112-augustus-gene-0.87. KEGG R05333. Nichols presents the lipid profile of Chlorella vulgaris, and this reaction must be present to achieve the lipid profile. Homology model indicates that this reaction takes place in the cytoplasm. Gene match with C. variabilis Reaction from C. reinhardtii.
- 1-hexadecanoyl-sn-glycerol 3-phosphate + (9Z)-octadecenoyl-coa -> CoA + 1-hexadecanoyl,2-(9Z)-octadecenoyl-sn-glycerol 3-phosphate in the cytoplasm. 1-hexadecanoyl-sn-glycerol 3-phosphate O-acyltransferase ((9Z)-C18:1) (CoA substrate) (EC 2.3.1.51), encoded by maker_Scaffold_3256-snap-gene-0.9. KEGG R02241. No references. Subcellular prediction methods and homology model indicate that this reaction takes place in the cytoplasm and chloroplast. Gene match with C. variabilis. Reaction from C. reinhardtii.
- H2O + 1-hexadecanoyl,2-(9Z)-octadecenoyl-sn-glycerol 3-phosphate -> 1,2-Diacyl-sn-glycerol (1-hexadecanoyl,2-(9Z)-octadecenoyl, 16:0/18:1(9Z)) + Phosphate in the cytoplasm. phosphatidate phosphatase (16:0/18:1(9Z)) (EC 3.1.3.4), encoded by (maker_Scaffold_1521-augustus-gene-0.24) or (maker_Scaffold_1571-augustus-gene-0.57). KEGG R02239. No references. Homology model indicates that this reaction takes place in the cytoplasm and chloroplast. Gene match with C. variabilis. Reaction from C. reinhardtii.
- 1,2-Diacyl-sn-glycerol (1-hexadecanoyl,2-(9Z)-octadecenoyl, 16:0/18:1(9Z)) + ATP -> ADP + H+ + 1-hexadecanoyl,2-(9Z)-octadecenoyl-sn-glycerol 3-phosphate in the cytoplasm. diacylglycerol kinase (16:0/18:1(9Z)) (EC 2.7.1.107), encoded by (maker_Scaffold_1614-snap-gene-0.26) or (maker_Scaffold_1527-augustus-gene-0.24). KEGG R02240. No references. Homology model indicates that this reaction takes place in the cytoplasm and chloroplast. Gene match with C. variabilis. Reaction from C. reinhardtii.
- 1,2-Diacyl-sn-glycerol (1-hexadecanoyl,2-(11Z)-octadecenoyl, 16:0/18:1(11Z)) + 1-hexadecanoyl,2-(9Z)-octadecenoyl-sn-glycerol 3-phosphate -> 1-hexadecanoyl-sn-glycerol 3-phosphate + Triacylglycerol (16:0/18:1(11Z)/18:1(9Z)) in the cytoplasm. phospholipid: diacylglycerol acyltransferase (18:1(9Z)) (EC 2.3.1.158), encoded by maker_Scaffold_112-augustus-gene-0.87. KEGG R05333. Nichols presents the lipid profile of Chlorella vulgaris, and this reaction must be present to achieve the lipid profile. Homology model indicates that this reaction takes place in the cytoplasm. Gene match with C. variabilis Reaction from C. reinhardtii.
- 1,2-Diacyl-sn-glycerol (1-hexadecanoyl,2-(9Z)-octadecenoyl, 16:0/18:1(9Z)) + 1-hexadecanoyl,2-(9Z)-octadecenoyl-sn-glycerol 3-phosphate -> 1-hexadecanoyl-sn-glycerol 3-phosphate + Triacylglycerol (16:0/18:1(9Z)/18:1(9Z)) in the cytoplasm. phospholipid: diacylglycerol acyltransferase (18:1(9Z)) (EC 2.3.1.158), encoded by maker_Scaffold_112-augustus-gene-0.87. KEGG R05333. Nichols presents the lipid profile of Chlorella vulgaris, and this reaction must be present to achieve the lipid profile. Homology model indicates that this reaction takes place in the cytoplasm. Gene match with C. variabilis Reaction from C. reinhardtii.
- 1,2-Diacyl-sn-glycerol (1-octadecanoyl,2-(9Z)-octadecenoyl, 18:0/18:1(9Z)) + 1-hexadecanoyl,2-(9Z)-octadecenoyl-sn-glycerol 3-phosphate -> 1-hexadecanoyl-sn-glycerol 3-phosphate + Triacylglycerol (18:0/18:1(9Z)/18:1(9Z)) in the cytoplasm. phospholipid: diacylglycerol acyltransferase (18:1(9Z)) (EC 2.3.1.158), encoded by maker_Scaffold_112-augustus-gene-0.87. KEGG R05333. Nichols presents the lipid profile of Chlorella vulgaris, and this reaction must be present to achieve the lipid profile. Homology model indicates that this reaction takes place in the cytoplasm. Gene match with C. variabilis Reaction from C. reinhardtii.
- 1,2-Diacyl-sn-glycerol (1,2-di-(11Z)-octadecenoyl, 18:1(11Z)/18:1(11Z)) + 1-hexadecanoyl,2-(9Z)-octadecenoyl-sn-glycerol 3-phosphate -> 1-hexadecanoyl-sn-glycerol 3-phosphate + Triacylglycerol (18:1(11Z)/18:1(11Z)/18:1(9Z)) in the cytoplasm. phospholipid: diacylglycerol acyltransferase (18:1(9Z)) (EC 2.3.1.158), encoded by maker_Scaffold_112-augustus-gene-0.87. KEGG R05333. Nichols presents the lipid profile of Chlorella vulgaris, and this reaction must be present to achieve the lipid profile. Homology model indicates that this reaction takes place in the cytoplasm. Gene match with C. variabilis Reaction from C. reinhardtii.
- 1,2-Diacyl-sn-glycerol (1-(11Z)-octadecenoyl,2-(9Z)-octadecenoyl, 18:1(11Z)/18:1(9Z)) + 1-hexadecanoyl,2-(9Z)-octadecenoyl-sn-glycerol 3-phosphate -> 1-hexadecanoyl-sn-glycerol 3-phosphate + Triacylglycerol (18:1(11Z)/18:1(9Z)/18:1(9Z)) in the cytoplasm. phospholipid: diacylglycerol acyltransferase (18:1(9Z)) (EC 2.3.1.158), encoded by maker_Scaffold_112-augustus-gene-0.87. KEGG R05333. Nichols presents the lipid profile of Chlorella vulgaris, and this reaction must be present to achieve the lipid profile. Homology model indicates that this reaction takes place in the cytoplasm. Gene match with C. variabilis Reaction from C. reinhardtii.
- 1,2-Diacyl-sn-glycerol (1-(9Z)-octadecenoyl,2-(11Z)-octadecenoyl, 18:1(9Z)/18:1(11Z)) + 1-hexadecanoyl,2-(9Z)-octadecenoyl-sn-glycerol 3-phosphate -> 1-hexadecanoyl-sn-glycerol 3-phosphate + Triacylglycerol (18:1(9Z)/18:1(11Z)/18:1(9Z)) in the cytoplasm. phospholipid: diacylglycerol acyltransferase (18:1(9Z)) (EC 2.3.1.158), encoded by maker_Scaffold_112-augustus-gene-0.87. KEGG R05333. Nichols presents the lipid profile of Chlorella vulgaris, and this reaction must be present to achieve the lipid profile. Homology model indicates that this reaction takes place in the cytoplasm. Gene match with C. variabilis Reaction from C. reinhardtii.
- 1,2-Diacyl-sn-glycerol (1,2-di-(9Z)-octadecenoyl, 18:1(9Z)/18:1(9Z)) + 1-hexadecanoyl,2-(9Z)-octadecenoyl-sn-glycerol 3-phosphate -> 1-hexadecanoyl-sn-glycerol 3-phosphate + Triacylglycerol (18:1(9Z)/18:1(9Z)/18:1(9Z)) in the cytoplasm. phospholipid: diacylglycerol acyltransferase (18:1(9Z)) (EC 2.3.1.158), encoded by maker_Scaffold_112-augustus-gene-0.87. KEGG R05333. Nichols presents the lipid profile of Chlorella vulgaris, and this reaction must be present to achieve the lipid profile. Homology model indicates that this reaction takes place in the cytoplasm. Gene match with C. variabilis Reaction from C. reinhardtii.
- 1,2-Diacyl-sn-glycerol (1-hexadecanoyl,2-(9Z)-octadecenoyl, 16:0/18:1(9Z)) + 1-(11Z)-octadecenoyl,2-hexadecanoyl-sn-glycerol 3-phosphate -> 1-octadec-11-enoyl-sn-glycerol 3-phosphate + Triacylglycerol (16:0/18:1(9Z)/16:0) in the cytoplasm. phospholipid: diacylglycerol acyltransferase (16:0) (EC 2.3.1.158), encoded by maker_Scaffold_112-augustus-gene-0.87. KEGG R05333. Nichols presents the lipid profile of Chlorella vulgaris, and this reaction must be present to achieve the lipid profile. Homology model indicates that this reaction takes place in the cytoplasm. Gene match with C. variabilis Reaction from C. reinhardtii.
- 1,2-Diacyl-sn-glycerol (1-hexadecanoyl,2-(9Z)-octadecenoyl, 16:0/18:1(9Z)) + 1-(9Z)-octadecenoyl,2-hexadecanoyl-sn-glycerol 3-phosphate -> 1-octadec-9-enoyl-sn-glycerol 3-phosphate + Triacylglycerol (16:0/18:1(9Z)/16:0) in the cytoplasm. phospholipid: diacylglycerol acyltransferase (16:0) (EC 2.3.1.158), encoded by maker_Scaffold_112-augustus-gene-0.87. KEGG R05333. Nichols presents the lipid profile of Chlorella vulgaris, and this reaction must be present to achieve the lipid profile. Homology model indicates that this reaction takes place in the cytoplasm. Gene match with C. variabilis Reaction from C. reinhardtii.
- 1,2-Diacyl-sn-glycerol (1-hexadecanoyl,2-(9Z)-octadecenoyl, 16:0/18:1(9Z)) + 1-hexadecanoyl,2-(11Z)-octadecenoyl-sn-glycerol 3-phosphate -> 1-hexadecanoyl-sn-glycerol 3-phosphate + Triacylglycerol (16:0/18:1(9Z)/18:1(11Z)) in the cytoplasm. phospholipid: diacylglycerol acyltransferase (18:1(11Z)) (EC 2.3.1.158), encoded by maker_Scaffold_112-augustus-gene-0.87. KEGG R05333. Nichols presents the lipid profile of Chlorella vulgaris, and this reaction must be present to achieve the lipid profile. Homology model indicates that this reaction takes place in the cytoplasm. Gene match with C. variabilis Reaction from C. reinhardtii.
- 1,2-Diacyl-sn-glycerol (1-hexadecanoyl,2-(9Z)-octadecenoyl, 16:0/18:1(9Z)) + 1-(11Z)-octadecenoyl,2-(11Z)-octadecenoyl-sn-glycerol 3-phosphate -> 1-octadec-11-enoyl-sn-glycerol 3-phosphate + Triacylglycerol (16:0/18:1(9Z)/18:1(11Z)) in the cytoplasm. phospholipid: diacylglycerol acyltransferase (18:1(11Z)) (EC 2.3.1.158), encoded by maker_Scaffold_112-augustus-gene-0.87. KEGG R05333. Nichols presents the lipid profile of Chlorella vulgaris, and this reaction must be present to achieve the lipid profile. Homology model indicates that this reaction takes place in the cytoplasm. Gene match with C. variabilis Reaction from C. reinhardtii.
- 1,2-Diacyl-sn-glycerol (1-hexadecanoyl,2-(9Z)-octadecenoyl, 16:0/18:1(9Z)) + 1-(9Z)-octadecenoyl,2-(11Z)-octadecenoyl-sn-glycerol 3-phosphate -> 1-octadec-9-enoyl-sn-glycerol 3-phosphate + Triacylglycerol (16:0/18:1(9Z)/18:1(11Z)) in the cytoplasm. phospholipid: diacylglycerol acyltransferase (18:1(11Z)) (EC 2.3.1.158), encoded by maker_Scaffold_112-augustus-gene-0.87. KEGG R05333. Nichols presents the lipid profile of Chlorella vulgaris, and this reaction must be present to achieve the lipid profile. Homology model indicates that this reaction takes place in the cytoplasm. Gene match with C. variabilis Reaction from C. reinhardtii.
- 1,2-Diacyl-sn-glycerol (1-hexadecanoyl,2-(9Z)-octadecenoyl, 16:0/18:1(9Z)) + 1-octadecanoyl,2-(9Z)-octadecenoyl-sn-glycerol 3-phosphate -> 1-octadecanoyl-sn-glycerol 3-phosphate + Triacylglycerol (16:0/18:1(9Z)/18:1(9Z)) in the cytoplasm. phospholipid: diacylglycerol acyltransferase (18:1(9Z)) (EC 2.3.1.158), encoded by maker_Scaffold_112-augustus-gene-0.87. KEGG R05333. Nichols presents the lipid profile of Chlorella vulgaris, and this reaction must be present to achieve the lipid profile. Homology model indicates that this reaction takes place in the cytoplasm. Gene match with C. variabilis Reaction from C. reinhardtii.
- 1-octadecanoyl-sn-glycerol 3-phosphate + (9Z)-octadecenoyl-coa -> CoA + 1-octadecanoyl,2-(9Z)-octadecenoyl-sn-glycerol 3-phosphate in the cytoplasm. 1-octadecanoyl-sn-glycerol 3-phosphate O-acyltransferase ((9Z)-C18:1) (CoA substrate) (EC 2.3.1.51), encoded by maker_Scaffold_3256-snap-gene-0.9. KEGG R02241. No references. Subcellular prediction methods and homology model indicate that this reaction takes place in the cytoplasm and chloroplast. Gene match with C. variabilis. Reaction from C. reinhardtii.
- H2O + 1-octadecanoyl,2-(9Z)-octadecenoyl-sn-glycerol 3-phosphate -> 1,2-Diacyl-sn-glycerol (1-octadecanoyl,2-(9Z)-octadecenoyl, 18:0/18:1(9Z)) + Phosphate in the cytoplasm. phosphatidate phosphatase (18:0/18:1(9Z)) (EC 3.1.3.4), encoded by (maker_Scaffold_1521-augustus-gene-0.24) or (maker_Scaffold_1571-augustus-gene-0.57). KEGG R02239. No references. Homology model indicates that this reaction takes place in the cytoplasm and chloroplast. Gene match with C. variabilis. Reaction from C. reinhardtii.
- 1,2-Diacyl-sn-glycerol (1-octadecanoyl,2-(9Z)-octadecenoyl, 18:0/18:1(9Z)) + ATP -> ADP + H+ + 1-octadecanoyl,2-(9Z)-octadecenoyl-sn-glycerol 3-phosphate in the cytoplasm. diacylglycerol kinase (18:0/18:1(9Z)) (EC 2.7.1.107), encoded by (maker_Scaffold_1614-snap-gene-0.26) or (maker_Scaffold_1527-augustus-gene-0.24). KEGG R02240. No references. Homology model indicates that this reaction takes place in the cytoplasm and chloroplast. Gene match with C. variabilis. Reaction from C. reinhardtii.